One subsystem of The Consensus Genome-Scale Metabolic Model of Yeast (hongzhonglu/digital_cell_course), a genome-scale metabolic model of Saccharomyces cerevisiae S288C: 4 reactions and 7 genes.

1. aldehyde dehydrogenase (2-phenylethanol, NAD), EC 1.1.1.-, 1.1.1.1, 1.1.1.284
   H+ + NADH + phenylacetaldehyde -> 2-phenylethanol + NAD  (cytoplasm)
   Genes: ADH5 [YBR145W] or SFA1 [YDL168W] or ADH1 [YOL086C]
   Evidence: PMID 12702265
   KEGG R02611; MetaNetX MNXR95722

2. aldehyde dehydrogenase (2-phenylethanol, NAD), EC 1.1.1.1
   H+ + NADH + phenylacetaldehyde -> 2-phenylethanol + NAD  (mitochondrion)
   Genes: ADH4 [YGL256W] or ADH3 [YMR083W]
   Evidence: PMID 12499363
   KEGG R02611; MetaNetX MNXR95722

3. aldehyde dehydrogenase (2-phenylethanol, NADP), EC 1.1.1.2
   H+ + NADPH + phenylacetaldehyde -> 2-phenylethanol + NADP(+)  (cytoplasm)
   Genes: ADH7 [YCR105W] or ADH6 [YMR318C]
   Evidence: PMID 11742541, 12423374
   MetaNetX MNXR95723

4. R06790
   H+ + phenylacetic acid -> 4-hydroxyphenyl acetate  (cytoplasm)
   KEGG R06790; MetaNetX MNXR139469
   Note: metabolites observed in metabolomics data (PR #156) | MetaNetX ID curated (PR #220)

Genes: ADH5, SFA1, ADH1, ADH4, ADH3, ADH7, ADH6

Subsystem: Phenylalanine metabolism